One subsystem of model_bp1 (SystemsBioinformatics/pub-data), a genome-scale metabolic model of an organism or community that the file does not name: 7 reactions and 10 genes.

1. R00114 (2L-Glutamate+NADP+<=>L-Glutamine+2-Oxoglutarate+NADPH+H+)
   NADP+ + 2 L-Glutamate ⇌ NADPH + H+ + 2-Oxoglutarate + L-Glutamine  (C 00001)
   Genes: BP2926 or BP3754

2. R00253 (ATP+L-Glutamate+Ammonia<=>ADP+Orthophosphate+L-Glutamine)
   ATP + Ammonia + L-Glutamate ⇌ ADP + Orthophosphate + L-Glutamine  (C 00001)
   Genes: BP1596

3. R00021 (2L-Glutamate+2Oxidizedferredoxin<=>L-Glutamine+2-Oxoglutarate+2Reducedferredoxin+2H+)
   2 Oxidized ferredoxin + 2 L-Glutamate ⇌ 2 Reduced ferredoxin + 2 H+ + 2-Oxoglutarate + L-Glutamine  (C 00001)
   Genes: BP3521

4. R00248 (L-Glutamate+NADP++H2O<=>2-Oxoglutarate+Ammonia+NADPH+H+)
   NADP+ + H2O + L-Glutamate ⇌ NADPH + Ammonia + H+ + 2-Oxoglutarate  (C 00001)
   Genes: BP3754 or BP2926

5. R07316 (Carbamate<=>Ammonia+CO2)
   Carbamate ⇌ CO2 + Ammonia  (C 00001)

6. R00025 (Ethylnitronate+Oxygen+ReducedFMN<=>Acetaldehyde+Nitrite+FMN+H2O)
   Ethylnitronate + Reduced FMN + Oxygen ⇌ FMN + Nitrite + Acetaldehyde + H2O  (C 00001)
   Genes: BP3306

7. R10092 (HCO3-+H+<=>CO2+H2O)
   HCO3- + H+ ⇌ CO2 + H2O  (C 00001)
   Genes: BP1242 or BP1614 or BP2125 or BP3425 or BP0498

Subsystem: Nitrogen metabolism